Path2Models BMID000000140636: Primary bile acid biosynthesis
Organism: Bacteroides vulgatus (strain ATCC 8482 / DSM 1447 / NCTC 11154)
2 reactions and 5 genes.
The model assigns no subsystems; reactions are grouped by the KEGG pathway of their KEGG reaction, so a group may be only a fragment of its pathway. Arrows are two-way because the pipeline did not curate directions.

- glycocholate + H2O <-> glycine + cholate in the intracellular. Glycocholate amidohydrolase (EC 3.5.1.24), encoded by BVU_RS13575 [BVU_2699] or BVU_RS20010 [BVU_3993] or MetaCyc_GH96_1030_MONOMER or MetaCyc_GH96_2693_MONOMER or MetaCyc_GH96_3983_MONOMER. KEGG R05835.
- H2O + Taurocholate <-> taurine + cholate in the intracellular. Taurocholate amidohydrolase (EC 3.5.1.24), encoded by BVU_RS13575 [BVU_2699] or BVU_RS20010 [BVU_3993]. KEGG R02797.